A KEGG organism pathway
Organism: Ectopseudomonas hydrolytica (Prokaryotes > Bacteria > other Gammaproteobacteria > Ectopseudomonas)
Genes are placed on KEGG's reference pathway by orthology. The organism may not use every step.
Only part of this genome's gene assignments is listed here. (part 2 of 2)

[Further reactions]
- L-Glutamate + L-Cysteine => gamma-L-Glutamyl-L-cysteine. ATP + L-Glutamate + L-Cysteine <=> ADP + Orthophosphate + gamma-L-Glutamyl-L-cysteine (R00894, EC 6.3.2.2). Catalysed by glutamate---cysteine ligase: gshA (NLY38_01835).
- L-Histidine => Hercynine. L-Histidine + 3 S-Adenosyl-L-methionine + H+ <=> Hercynine + 3 S-Adenosyl-L-homocysteine (R01169, EC 2.1.1.44). Catalysed by L-histidine Nalpha-methyltransferase: egtD (NLY38_22460).
- trans,trans-Farnesyl diphosphate <=> di-trans,poly-cis-Undecaprenyl diphosphate. trans,trans-Farnesyl diphosphate + 8 Isopentenyl diphosphate <=> di-trans,poly-cis-Undecaprenyl diphosphate + 8 Diphosphate (R06447, EC 2.5.1.31). Catalysed by undecaprenyl diphosphate synthase: uppS (NLY38_07445).
- Acyl-carrier protein + Malonyl-CoA <=> Malonyl-[acyl-carrier protein]. Malonyl-CoA + Acyl-carrier protein <=> CoA + Malonyl-[acyl-carrier protein] (R01626, EC 2.3.1.39). Catalysed by [acyl-carrier-protein] S-malonyltransferase: fabD (NLY38_17010).
- Acetyl-CoA <=> Malonyl-CoA. ATP + Acetyl-CoA + HCO3- <=> ADP + Orthophosphate + Malonyl-CoA (R00742, EC 6.4.1.2). Catalysed by acetyl-CoA carboxylase, biotin carboxylase subunit: accC (NLY38_03590); acetyl-CoA carboxylase carboxyl transferase subunit beta: accD (NLY38_09425); acetyl-CoA carboxylase biotin carboxyl carrier protein: accB (NLY38_03595).
- Acetate <=> Acetyl-CoA. ATP + Acetate + CoA <=> AMP + Diphosphate + Acetyl-CoA (R00235, EC 6.2.1.1). Catalysed by acetyl-CoA synthetase: acs (NLY38_07075), NLY38_13850, acs (NLY38_20435).
- cis-beta-D-Glucosyl-2-hydroxycinnamate <=> cis-2-Hydroxycinnamate. cis-beta-D-Glucosyl-2-hydroxycinnamate + H2O <=> cis-2-Hydroxycinnamate + D-Glucose (R04998, EC 3.2.1.21). Catalysed by beta-glucosidase: bglX (NLY38_18945).
- Malonyl-CoA <=> Dodecanoyl-[acyl-carrier protein]. Malonyl-CoA + Acetyl-CoA <=> Dodecanoyl-[acyl-carrier protein] (R11671). Catalysed by 3-oxoacyl-[acyl-carrier protein] reductase: NLY38_03720, NLY38_06125, NLY38_11305, NLY38_11410, fabG (NLY38_17005), NLY38_20895; enoyl-[acyl-carrier protein] reductase I: fabI (NLY38_13655); [acyl-carrier-protein] S-malonyltransferase: fabD.
- 4-Hydroxybenzoyl-CoA <=> 4-Hydroxybenzoate. 4-Hydroxybenzoyl-CoA + H2O <=> 4-Hydroxybenzoate + CoA (R01301, EC 3.1.2.23). Catalysed by 4-hydroxybenzoyl-CoA thioesterase: ybgC (NLY38_06405).
- L-Aspartate <=> Oxaloacetate. L-Aspartate + 2-Oxoglutarate <=> Oxaloacetate + L-Glutamate (R00355, EC 2.6.1.1). Catalysed by aspartate aminotransferase: NLY38_07050.
- Oxaloacetate <=> Phosphoenolpyruvate. ATP + Oxaloacetate <=> ADP + Phosphoenolpyruvate + CO2 (R00341, EC 4.1.1.49). Catalysed by phosphoenolpyruvate carboxykinase (ATP): NLY38_01895.
- Pyruvate <=> Phosphoenolpyruvate. ATP + Pyruvate + H2O <=> AMP + Phosphoenolpyruvate + Orthophosphate (R00199, EC 2.7.9.2). Catalysed by pyruvate, water dikinase: ppsA (NLY38_13510).
- Pyruvate <=> Phosphoenolpyruvate. ATP + Pyruvate <=> ADP + Phosphoenolpyruvate (R00200, EC 2.7.1.40). Catalysed by pyruvate kinase: pyk (NLY38_09105), pyk (NLY38_19065).
- Pyruvate <=> Acetyl-CoA. Pyruvate + CoA + NAD+ <=> Acetyl-CoA + CO2 + NADH + H+ (R00209, EC 1.2.1.104). Catalysed by pyruvate dehydrogenase E1 component: aceE (NLY38_02860); dihydrolipoyl dehydrogenase: lpdA; pyruvate dehydrogenase E2 component (dihydrolipoyllysine-residue acetyltransferase): aceF (NLY38_02855).
- 4-Coumarate <=> 4-Hydroxystyrene. 4-Coumarate <=> 4-Hydroxystyrene + CO2 (R02952, EC 4.1.1.102). Catalysed by flavin prenyltransferase: ubiX.
- Sinapyl alcohol <=> Syringyl lignin (R03919, EC 1.11.1.21). Catalysed by catalase-peroxidase: katG (NLY38_21825).
- L-Tyrosine <=> 3-(4-Hydroxyphenyl)pyruvate. L-Tyrosine + 2-Oxoglutarate <=> 3-(4-Hydroxyphenyl)pyruvate + L-Glutamate (R00734, EC 2.6.1.1, 2.6.1.57, 2.6.1.9). Catalysed by aspartate aminotransferase: NLY38_07050; histidinol-phosphate aminotransferase: hisC; aromatic-amino-acid transaminase: NLY38_09280.
- Coniferyl alcohol <=> Guaiacyl lignin (R02596, EC 1.11.1.21). Catalysed by catalase-peroxidase: katG.
- 4-Coumaryl alcohol <=> p-Hydroxyphenyl lignin (R04007, EC 1.11.1.21). Catalysed by catalase-peroxidase: katG.
- Dimethylallyl diphosphate <=> tRNA containing 6-isopentenyladenosine. Dimethylallyl diphosphate + tRNA adenine <=> Diphosphate + tRNA containing 6-isopentenyladenosine (R01122, EC 2.5.1.75). Catalysed by tRNA dimethylallyltransferase: miaA (NLY38_03150).
- Dimethylallyl diphosphate <=> 1-Hydroxy-2-methyl-2-butenyl 4-diphosphate. Dimethylallyl diphosphate + 2 Oxidized ferredoxin + H2O <=> 1-Hydroxy-2-methyl-2-butenyl 4-diphosphate + 2 Reduced ferredoxin + 2 H+ (R08210, EC 1.17.7.4). Catalysed by 4-hydroxy-3-methylbut-2-en-1-yl diphosphate reductase: ispH.
- Menaquinone <=> Menaquinol. Menaquinone + H+ + NADH <=> Menaquinol + NAD+ (R02964, EC 1.6.5.2). Catalysed by NAD(P)H dehydrogenase (quinone): wrbA (NLY38_07745), wrbA (NLY38_18700).
- Phylloquinol <=> Phylloquinone. Phylloquinone + NADH + H+ <=> Phylloquinol + NAD+ (R03816, EC 1.6.5.2). Catalysed by NAD(P)H dehydrogenase (quinone): wrbA.
- L-Valine <=> 3-Methyl-2-oxobutanoic acid. L-Valine + Pyruvate <=> 3-Methyl-2-oxobutanoic acid + L-Alanine (R01215, EC 2.6.1.66). Catalysed by alanine-synthesizing transaminase: NLY38_10385.
- L-Valine <=> 3-Methyl-2-oxobutanoic acid. L-Valine + H2O + NAD+ <=> 3-Methyl-2-oxobutanoic acid + Ammonia + NADH + H+ (R01434, EC 1.4.1.9). Catalysed by leucine dehydrogenase: NLY38_08550.
- L-Isoleucine <=> (S)-3-Methyl-2-oxopentanoic acid. L-Isoleucine + NAD+ + H2O <=> (S)-3-Methyl-2-oxopentanoic acid + Ammonia + NADH + H+ (R02196, EC 1.4.1.9). Catalysed by leucine dehydrogenase: NLY38_08550.
- 2-Oxoglutarate <=> Succinyl-CoA. 2-Oxoglutarate + CoA + NAD+ <=> Succinyl-CoA + CO2 + NADH + H+ (R08549, EC 1.2.1.105). Catalysed by dihydrolipoyl dehydrogenase: lpdA; 2-oxoglutarate dehydrogenase E2 component (dihydrolipoamide succinyltransferase): odhB (NLY38_10485).
- L-Glutamate <=> 2-Oxoglutarate. 2 L-Glutamate + NADP+ <=> L-Glutamine + 2-Oxoglutarate + NADPH + H+ (R00114, EC 1.4.1.13). Catalysed by glutamate synthase (NADPH) large chain: gltB (NLY38_02745); glutamate synthase (NADPH) small chain: NLY38_02750.
- L-Glutamate <=> L-Glutamyl 5-phosphate. ATP + L-Glutamate <=> ADP + L-Glutamyl 5-phosphate (R00239, EC 2.7.2.11). Catalysed by glutamate 5-kinase: proB (NLY38_20870).
- L-Glutamate <=> N-Acetyl-L-glutamate. Acetyl-CoA + L-Glutamate <=> CoA + N-Acetyl-L-glutamate (R00259, EC 2.3.1.1). Catalysed by glutamate N-acetyltransferase / amino-acid N-acetyltransferase: argJ (NLY38_04720); amino-acid N-acetyltransferase: argA (NLY38_01825).
- N-Acetyl-L-glutamate <=> N-Acetyl-L-glutamate 5-phosphate. ATP + N-Acetyl-L-glutamate <=> ADP + N-Acetyl-L-glutamate 5-phosphate (R02649, EC 2.7.2.8). Catalysed by acetylglutamate kinase: argB (NLY38_24140).
- Uroporphyrinogen I <=> Coproporphyrinogen I. Uroporphyrinogen I <=> Coproporphyrinogen I + 4 CO2 (R04972, EC 4.1.1.37). Catalysed by uroporphyrinogen decarboxylase: hemE.
- Heme <=> Heme O. Heme + H2O + trans,trans-Farnesyl diphosphate <=> Heme O + Diphosphate (R07411, EC 2.5.1.141). Catalysed by heme o synthase: cyoE (NLY38_00730).
- Heme O <=> Heme A. Heme O + H2O + 2 Acceptor <=> Heme A + 2 Reduced acceptor (R07412, EC 1.17.99.9). Catalysed by heme a synthase: NLY38_00725.
- 3-Phospho-D-glycerate <=> 3-Phosphonooxypyruvate. 3-Phospho-D-glycerate + NAD+ <=> 3-Phosphonooxypyruvate + NADH + H+ (R01513, EC 1.1.1.95). Catalysed by D-3-phosphoglycerate dehydrogenase / 2-oxoglutarate reductase: serA (NLY38_23370).
- L-Serine <=> O-Phospho-L-serine. O-Phospho-L-serine + H2O <=> L-Serine + Orthophosphate (R00582, EC 3.1.3.3). Catalysed by phosphoserine phosphatase: serB (NLY38_03070); phosphoserine / homoserine phosphotransferase: thrH.
- O-Phospho-L-serine <=> 3-Phosphonooxypyruvate. O-Phospho-L-serine + 2-Oxoglutarate <=> 3-Phosphonooxypyruvate + L-Glutamate (R04173, EC 2.6.1.52). Catalysed by phosphoserine aminotransferase: serC (NLY38_15715).
- L-Homocysteine <=> L-Methionine. 5-Methyltetrahydrofolate + L-Homocysteine <=> Tetrahydrofolate + L-Methionine (R00946, EC 2.1.1.13). Catalysed by 5-methyltetrahydrofolate--homocysteine methyltransferase: metH (NLY38_13200).
- 2-(2'-Methylthio)ethylmalic acid <=> 3-(2'-Methylthio)ethylmalic acid (R08620, EC 4.2.1.170). Catalysed by 3-isopropylmalate/(R)-2-methylmalate dehydratase large subunit: leuC.
- L-Homocysteine <=> L-Methionine. 5-Methyltetrahydropteroyltri-L-glutamate + L-Homocysteine <=> Tetrahydropteroyltri-L-glutamate + L-Methionine (R04405, EC 2.1.1.14). Catalysed by 5-methyltetrahydropteroyltriglutamate--homocysteine methyltransferase: metE (NLY38_16690).
- D-Glycerate <=> 2-Phospho-D-glycerate. D-Glycerate + ATP <=> 2-Phospho-D-glycerate + ADP (R08572, EC 2.7.1.165). Catalysed by glycerate 2-kinase: NLY38_09110.
- 2-Phospho-D-glycerate <=> Phosphoenolpyruvate. 2-Phospho-D-glycerate <=> Phosphoenolpyruvate + H2O (R00658, EC 4.2.1.11). Catalysed by enolase 1/2/3: eno (NLY38_07525).
- 2-Phospho-D-glycerate <=> 3-Phospho-D-glycerate (R01518, EC 5.4.2.12). Catalysed by 2,3-bisphosphoglycerate-independent phosphoglycerate mutase: gpmI (NLY38_23480).
- Ammonia <=> Carbamoyl phosphate. ATP + Ammonia + HCO3- <=> ADP + Carbamoyl phosphate + H2O (R00150, EC 2.7.2.2). Catalysed by carbamate kinase: arcC (NLY38_05695).
- Ammonia <=> L-Glutamine. L-Glutamine + H2O <=> L-Glutamate + Ammonia (R00256, EC 3.5.1.2, 6.3.5.5). Catalysed by glutaminase: glsB (NLY38_00675); carbamoyl-phosphate synthase large subunit: carB; carbamoyl-phosphate synthase small subunit: carA.
- L-Proline <=> (S)-1-Pyrroline-5-carboxylate. L-Proline + NAD+ <=> (S)-1-Pyrroline-5-carboxylate + NADH + H+ (R01248, EC 1.5.1.2). Catalysed by pyrroline-5-carboxylate reductase: proC (NLY38_22965).
- L-Proline <=> (S)-1-Pyrroline-5-carboxylate. L-Proline + NADP+ <=> (S)-1-Pyrroline-5-carboxylate + NADPH + H+ (R01251, EC 1.5.1.2). Catalysed by pyrroline-5-carboxylate reductase: proC.
- L-Proline <=> (S)-1-Pyrroline-5-carboxylate. L-Proline + Quinone <=> (S)-1-Pyrroline-5-carboxylate + Hydroquinone (R01253, EC 1.5.5.2). Catalysed by RHH-type transcriptional regulator, proline utilization regulon repressor / proline dehydrogenase / delta 1-pyrroline-5-carboxylate dehydrogenase: putA (NLY38_05715).
- ATP + Glycerol <=> ADP + sn-Glycerol 3-phosphate (R00847, EC 2.7.1.30). Catalysed by glycerol kinase: glpK (NLY38_19485).
- CDP-diacylglycerol <=> Phosphatidylserine. CDP-diacylglycerol + L-Serine <=> CMP + Phosphatidylserine (R01800, EC 2.7.8.8). Catalysed by CDP-diacylglycerol---serine O-phosphatidyltransferase: pssA (NLY38_05110).
- Phosphatidylserine <=> Phosphatidylethanolamine. Phosphatidylserine <=> Phosphatidylethanolamine + CO2 (R02055, EC 4.1.1.65). Catalysed by phosphatidylserine decarboxylase: asd (NLY38_03085).
- Phosphatidate <=> 1-Acyl-sn-glycerol 3-phosphate. Phosphatidate + CoA <=> 1-Acyl-sn-glycerol 3-phosphate + Acyl-CoA (R02241, EC 2.3.1.51). Catalysed by 1-acyl-sn-glycerol-3-phosphate acyltransferase: NLY38_00055, NLY38_10090, NLY38_16145.
- 1,2-Diacyl-sn-glycerol <=> Phosphatidate. ATP + 1,2-Diacyl-sn-glycerol <=> ADP + Phosphatidate (R02240, EC 2.7.1.107). Catalysed by diacylglycerol kinase (ATP): NLY38_10595.
- ADP <=> ATP. ATP + NDP <=> ADP + Nucleoside triphosphate (R00331, EC 2.7.4.6). Catalysed by nucleoside-diphosphate kinase: ndk (NLY38_19970).
- N-Acetyl-L-glutamate 5-semialdehyde <=> N-Acetyl-L-glutamate 5-phosphate. N-Acetyl-L-glutamate 5-semialdehyde + Orthophosphate + NADP+ <=> N-Acetyl-L-glutamate 5-phosphate + NADPH + H+ (R03443, EC 1.2.1.38). Catalysed by N-acetyl-gamma-glutamyl-phosphate reductase: argC (NLY38_22130).
- sn-Glycerol 3-phosphate <=> 1-Acyl-sn-glycerol 3-phosphate. sn-Glycerol 3-phosphate + Acyl-CoA <=> 1-Acyl-sn-glycerol 3-phosphate + CoA (R00851, EC 2.3.1.15). Catalysed by glycerol-3-phosphate O-acyltransferase: plsB (NLY38_07170).
- sn-Glycerol 3-phosphate <=> 1-Acyl-sn-glycerol 3-phosphate. Acyl phosphate + sn-Glycerol 3-phosphate <=> 1-Acyl-sn-glycerol 3-phosphate + Orthophosphate (R12241, EC 2.3.1.275). Catalysed by acyl phosphate:glycerol-3-phosphate acyltransferase: plsY (NLY38_22335).
- D-Ribulose 5-phosphate <=> D-Xylulose 5-phosphate (R01529, EC 5.1.3.1). Catalysed by ribulose-phosphate 3-epimerase: rpe (NLY38_22210).
- 2-Polyprenyl-6-methoxyphenol <=> 2-Polyprenyl-6-methoxy-1,4-benzoquinone. 2-Polyprenyl-6-methoxyphenol + Oxygen <=> 2-Polyprenyl-6-methoxy-1,4-benzoquinone + H2O (R08773, EC 1.14.13.-). Catalysed by 2-octaprenyl-6-methoxyphenol hydroxylase: ubiH.
- 2-Polyprenyl-6-methoxy-1,4-benzoquinone <=> 2-Polyprenyl-3-methyl-6-methoxy-1,4-benzoquinone. 2-Polyprenyl-6-methoxy-1,4-benzoquinone + S-Adenosyl-L-methionine <=> 2-Polyprenyl-3-methyl-6-methoxy-1,4-benzoquinone + S-Adenosyl-L-homocysteine (R08774). Catalysed by demethylmenaquinone methyltransferase / 2-methoxy-6-polyprenyl-1,4-benzoquinol methylase: ubiE.
- 2-Polyprenyl-3-methyl-6-methoxy-1,4-benzoquinone <=> 2-Polyprenyl-3-methyl-5-hydroxy-6-methoxy-1,4-benzoquinone. 2-Polyprenyl-3-methyl-6-methoxy-1,4-benzoquinone + Reduced acceptor + Oxygen <=> 2-Polyprenyl-3-methyl-5-hydroxy-6-methoxy-1,4-benzoquinone + Acceptor + H2O (R08775, EC 1.14.13.-). Catalysed by 3-demethoxyubiquinol 3-hydroxylase: coq7.
- D-Fructose 1,6-bisphosphate <=> Glycerone phosphate + D-Glyceraldehyde 3-phosphate (R01068, EC 4.1.2.13). Catalysed by fructose-bisphosphate aldolase, class II: fba (NLY38_02240).
- D-Glyceraldehyde 3-phosphate <=> Glycerone phosphate (R01015, EC 5.3.1.1). Catalysed by triosephosphate isomerase (TIM): tpiA (NLY38_20530).
- D-Glyceraldehyde 3-phosphate <=> 3-Phospho-D-glyceroyl phosphate. D-Glyceraldehyde 3-phosphate + Orthophosphate + NAD+ <=> 3-Phospho-D-glyceroyl phosphate + NADH + H+ (R01061, EC 1.2.1.12). Catalysed by glyceraldehyde 3-phosphate dehydrogenase (phosphorylating): gap (NLY38_06600).
- D-Glyceraldehyde 3-phosphate + D-Fructose 6-phosphate <=> D-Erythrose 4-phosphate + D-Xylulose 5-phosphate. D-Fructose 6-phosphate + D-Glyceraldehyde 3-phosphate <=> D-Erythrose 4-phosphate + D-Xylulose 5-phosphate (R01067, EC 2.2.1.1). Catalysed by transketolase: tkt (NLY38_02215).
- D-Glyceraldehyde 3-phosphate + Sedoheptulose 7-phosphate <=> D-Xylulose 5-phosphate + D-Ribose 5-phosphate. Sedoheptulose 7-phosphate + D-Glyceraldehyde 3-phosphate <=> D-Ribose 5-phosphate + D-Xylulose 5-phosphate (R01641, EC 2.2.1.1). Catalysed by transketolase: tkt.
- D-Ribose 5-phosphate <=> D-Ribulose 5-phosphate (R01056, EC 5.3.1.6). Catalysed by ribose 5-phosphate isomerase A: rpiA (NLY38_23325).
- D-Glyceraldehyde 3-phosphate + Sedoheptulose 7-phosphate <=> D-Erythrose 4-phosphate + D-Fructose 6-phosphate. Sedoheptulose 7-phosphate + D-Glyceraldehyde 3-phosphate <=> D-Erythrose 4-phosphate + D-Fructose 6-phosphate (R08575, EC 2.2.1.2). Catalysed by transaldolase: tal (NLY38_14825).
- D-Fructose 6-phosphate <=> D-Fructose 1,6-bisphosphate. D-Fructose 1,6-bisphosphate + H2O <=> D-Fructose 6-phosphate + Orthophosphate (R00762, EC 3.1.3.11). Catalysed by fructose-1,6-bisphosphatase I: NLY38_02535.
- 2-Oxoadipate <=> Glutaryl-CoA. 2-Oxoadipate + CoA + NAD+ <=> Glutaryl-CoA + CO2 + NADH + H+ (R01933, EC 1.2.1.-). Catalysed by dihydrolipoyl dehydrogenase: lpdA; 2-oxoglutarate dehydrogenase E2 component (dihydrolipoamide succinyltransferase): odhB.
- Indole <=> L-Tryptophan. L-Serine + Indole <=> L-Tryptophan + H2O (R00674, EC 4.2.1.20). Catalysed by tryptophan synthase alpha chain: trpA; tryptophan synthase beta chain: trpB.
- Urea <=> Urea-1-carboxylate. ATP + Urea + HCO3- <=> ADP + Orthophosphate + Urea-1-carboxylate (R00774, EC 6.3.4.6). Catalysed by urea/guanidine carboxylase: uca (NLY38_03540), uca (NLY38_18360).
- Urea-1-carboxylate <=> CO2. Urea-1-carboxylate + H2O <=> 2 CO2 + 2 Ammonia (R00005, EC 3.5.1.54). Catalysed by allophanate hydrolase: atzF (NLY38_03545).
- L-Arginine <=> L-Citrulline. L-Arginine + H2O <=> L-Citrulline + Ammonia (R00552, EC 3.5.3.6). Catalysed by arginine deiminase: arcA (NLY38_05705).
- L-Arginine <=> Agmatine. L-Arginine <=> Agmatine + CO2 (R00566, EC 4.1.1.19). Catalysed by arginine decarboxylase: NLY38_13595; arginine decarboxylase: speA (NLY38_03635).
- Agmatine <=> Putrescine. Agmatine + H2O <=> Putrescine + Urea (R01157, EC 3.5.3.11). Catalysed by agmatinase: speB (NLY38_22525).
- Agmatine <=> N-Carbamoylputrescine. Agmatine + H2O <=> N-Carbamoylputrescine + Ammonia (R01416, EC 3.5.3.12). Catalysed by agmatine deiminase: aguA (NLY38_01740).
- Isocitrate <=> Oxalosuccinate. Isocitrate + NADP+ <=> Oxalosuccinate + NADPH + H+ (R01899, EC 1.1.1.42). Catalysed by isocitrate dehydrogenase: NLY38_11015.
- Oxalosuccinate <=> 2-Oxoglutarate. Oxalosuccinate <=> 2-Oxoglutarate + CO2 (R00268, EC 1.1.1.42). Catalysed by isocitrate dehydrogenase: NLY38_11015.
- D-Glucose 1-phosphate <=> alpha-D-Glucose 6-phosphate (R00959, EC 5.4.2.2). Catalysed by phosphomannomutase / phosphoglucomutase: algC.
- alpha-D-Glucose 6-phosphate <=> beta-D-Glucose 6-phosphate (R02739, EC 5.3.1.9). Catalysed by glucose-6-phosphate isomerase: pgi (NLY38_20430).
- beta-D-Glucose 6-phosphate <=> D-Glucono-1,5-lactone 6-phosphate. beta-D-Glucose 6-phosphate + NADP+ <=> D-Glucono-1,5-lactone 6-phosphate + NADPH + H+ (R02736, EC 1.1.1.363, 1.1.1.49). Catalysed by glucose-6-phosphate 1-dehydrogenase: zwf (NLY38_06840), zwf (NLY38_24770).
- D-Glucono-1,5-lactone 6-phosphate <=> 6-Phospho-D-gluconate. D-Glucono-1,5-lactone 6-phosphate + H2O <=> 6-Phospho-D-gluconate (R02035, EC 3.1.1.31). Catalysed by 6-phosphogluconolactonase: pgl (NLY38_06845).
- beta-D-Glucose 6-phosphate <=> D-Glucono-1,5-lactone 6-phosphate. beta-D-Glucose 6-phosphate + NAD+ <=> D-Glucono-1,5-lactone 6-phosphate + NADH + H+ (R10907, EC 1.1.1.363). Catalysed by glucose-6-phosphate 1-dehydrogenase: zwf.
- alpha-D-Glucose 6-phosphate <=> beta-D-Fructose 6-phosphate (R02740, EC 5.3.1.9). Catalysed by glucose-6-phosphate isomerase: pgi.
- alpha-D-Glucose 6-phosphate <=> D-Fructose 6-phosphate (R13199, EC 5.3.1.9). Catalysed by glucose-6-phosphate isomerase: pgi.
- D-Glucose 1-phosphate <=> D-Glucose 6-phosphate (R08639, EC 5.4.2.2). Catalysed by phosphomannomutase / phosphoglucomutase: algC.
- D-Glucose 6-phosphate <=> D-Fructose 6-phosphate (R00771, EC 5.3.1.9). Catalysed by glucose-6-phosphate isomerase: pgi.
- 1D-myo-Inositol 3-phosphate <=> myo-Inositol. 1D-myo-Inositol 3-phosphate + H2O <=> myo-Inositol + Orthophosphate (R01187, EC 3.1.3.25). Catalysed by myo-inositol-1(or 4)-monophosphatase: suhB (NLY38_20025).
- Starch <=> D-Glucose 1-phosphate. Starch + Orthophosphate <=> Amylose + D-Glucose 1-phosphate (R02111, EC 2.4.1.1). Catalysed by glycogen phosphorylase: NLY38_12410; 4-alpha-glucanotransferase: malQ (NLY38_12455); pullulanase: pulA (NLY38_22760).
- Starch <=> Maltose + Dextrin. Starch <=> Dextrin + Maltose (R02112, EC 3.2.1.1). Catalysed by alpha-amylase: NLY38_06890; maltose alpha-D-glucosyltransferase / alpha-amylase: treS (NLY38_12380).
- Maltodextrin <=> Maltose. Maltodextrin + H2O <=> Maltose (R11262, EC 3.2.1.1). Catalysed by alpha-amylase: NLY38_06890; maltose alpha-D-glucosyltransferase / alpha-amylase: treS.
- Succinate <=> Succinyl-CoA. ATP + Succinate + CoA <=> ADP + Orthophosphate + Succinyl-CoA (R00405, EC 6.2.1.5). Catalysed by succinyl-CoA synthetase alpha subunit: sucD (NLY38_10500); succinyl-CoA synthetase beta subunit: sucC (NLY38_10495).
- Succinate <=> Fumarate. Quinone + Succinate <=> Hydroquinone + Fumarate (R02164, EC 1.3.5.1). Catalysed by succinate dehydrogenase flavoprotein subunit: sdhA (NLY38_10470); succinate dehydrogenase cytochrome b subunit: sdhC (NLY38_10460); succinate dehydrogenase membrane anchor subunit: sdhD (NLY38_10465).
- beta-Citronellol <=> (R)-(+)-Citronellal. beta-Citronellol + NAD+ <=> (R)-(+)-Citronellal + NADH + H+ (R10125, EC 1.1.1.-). Catalysed by citronellol/citronellal dehydrogenase: NLY38_09555.
- Fe-coproporphyrin III <=> Coproporphyrin III. Fe-coproporphyrin III + 2 H+ <=> Coproporphyrin III + Fe2+ (R11329, EC 4.99.1.9). Catalysed by protoporphyrin/coproporphyrin ferrochelatase: hemH.
- Aminofructose 6-phosphate <=> Iminoerythrose 4-phosphate. Aminofructose 6-phosphate + D-Ribose 5-phosphate <=> Iminoerythrose 4-phosphate + Sedoheptulose 7-phosphate (R06590, EC 2.2.1.1). Catalysed by transketolase: tkt.
- AMP <=> ADP. ATP + AMP <=> 2 ADP (R00127, EC 2.7.4.3). Catalysed by adenylate kinase: adk (NLY38_19555).
- IMP <=> 1-(5'-Phosphoribosyl)-5-formamido-4-imidazolecarboxamide. IMP + H2O <=> 1-(5'-Phosphoribosyl)-5-formamido-4-imidazolecarboxamide (R01127, EC 3.5.4.10). Catalysed by phosphoribosylaminoimidazolecarboxamide formyltransferase / IMP cyclohydrolase: purH (NLY38_03565).
- IMP <=> Xanthosine 5'-phosphate. IMP + NAD+ + H2O <=> Xanthosine 5'-phosphate + NADH + H+ (R01130, EC 1.1.1.205). Catalysed by IMP dehydrogenase: guaB (NLY38_19880).
- Xanthosine 5'-phosphate <=> Xanthosine. Xanthosine 5'-phosphate + H2O <=> Xanthosine + Orthophosphate (R02719, EC 3.1.3.5). Catalysed by 5'-nucleotidase: NLY38_10270; 5'/3'-nucleotidase: surE (NLY38_07570); 5'-nucleotidase / UDP-sugar diphosphatase: NLY38_05275.
- Xanthosine <=> Xanthine. Xanthosine + Orthophosphate <=> Xanthine + alpha-D-Ribose 1-phosphate (R02297, EC 2.4.2.1). Catalysed by purine/pyrimidine-nucleoside phosphorylase: NLY38_10430.
- 7-Methylxanthine <=> Xanthine. 7-Methylxanthine + NADH + H+ + Oxygen <=> Xanthine + NAD+ + Formaldehyde + H2O (R07965, EC 1.14.13.128). Catalysed by 7-methylxanthine demethylase: NLY38_11705.
- 7-Methylxanthine <=> Xanthine. 7-Methylxanthine + NADPH + H+ + Oxygen <=> Xanthine + NADP+ + Formaldehyde + H2O (R07966, EC 1.14.13.128). Catalysed by 7-methylxanthine demethylase: NLY38_11705.
- Sulfate <=> Adenylyl sulfate. ATP + Sulfate <=> Diphosphate + Adenylyl sulfate (R00529, EC 2.7.7.4). Catalysed by bifunctional enzyme CysN/CysC: cysN (NLY38_04510); sulfate adenylyltransferase subunit 2: cysD (NLY38_04505).
- L-Asparagine <=> L-Aspartate. ATP + L-Aspartate + L-Glutamine + H2O <=> AMP + Diphosphate + L-Asparagine + L-Glutamate (R00578, EC 6.3.5.4). Catalysed by asparagine synthase (glutamine-hydrolysing): asnB (NLY38_14415).
- N-Acetylornithine <=> L-Ornithine. N-Acetylornithine + H2O <=> Acetate + L-Ornithine (R00669, EC 3.5.1.16). Catalysed by acetylornithine deacetylase: argE (NLY38_01820).
- Ethanol <=> Acetaldehyde. Ethanol + NAD+ <=> Acetaldehyde + NADH + H+ (R00754, EC 1.1.1.1). Catalysed by alcohol dehydrogenase: NLY38_01155; S-(hydroxymethyl)glutathione dehydrogenase / alcohol dehydrogenase: NLY38_07550; alcohol dehydrogenase, propanol-preferring: adhP (NLY38_00580).
- 5-Phosphoribosylamine <=> 5-Phospho-alpha-D-ribose 1-diphosphate. 5-Phosphoribosylamine + Diphosphate + L-Glutamate <=> L-Glutamine + 5-Phospho-alpha-D-ribose 1-diphosphate + H2O (R01072, EC 2.4.2.14). Catalysed by amidophosphoribosyltransferase: purF (NLY38_09445).
- L-Leucine <=> 4-Methyl-2-oxopentanoate. L-Leucine + H2O + NAD+ <=> 4-Methyl-2-oxopentanoate + Ammonia + NADH + H+ (R01088, EC 1.4.1.9). Catalysed by leucine dehydrogenase: NLY38_08550.
- Butanoyl-CoA <=> Crotonoyl-CoA. Butanoyl-CoA + FAD <=> FADH2 + Crotonoyl-CoA (R01175, EC 1.3.8.7). Catalysed by acyl-CoA dehydrogenase: NLY38_02975, NLY38_09810.
- (S)-3-Hydroxybutanoyl-CoA <=> Acetoacetyl-CoA. (S)-3-Hydroxybutanoyl-CoA + NAD+ <=> Acetoacetyl-CoA + NADH + H+ (R01975, EC 1.1.1.35). Catalysed by 3-hydroxyacyl-CoA dehydrogenase / enoyl-CoA hydratase / 3-hydroxybutyryl-CoA epimerase / enoyl-CoA isomerase: fadB (NLY38_17245).
- Prunasin <=> Mandelonitrile. Prunasin + H2O <=> Mandelonitrile + D-Glucose (R02558, EC 3.2.1.21). Catalysed by beta-glucosidase: bglX.
- Prunasin <=> Amygdalin. Prunasin + D-Glucose <=> Amygdalin + H2O (R02985, EC 3.2.1.21). Catalysed by beta-glucosidase: bglX.
- (S)-3-Hydroxybutanoyl-CoA <=> Crotonoyl-CoA. (S)-3-Hydroxybutanoyl-CoA <=> Crotonoyl-CoA + H2O (R03026, EC 4.2.1.17). Catalysed by 3-hydroxyacyl-CoA dehydrogenase / enoyl-CoA hydratase / 3-hydroxybutyryl-CoA epimerase / enoyl-CoA isomerase: fadB.
- (S)-2-Methylbutanoyl-CoA <=> 2-Methylbut-2-enoyl-CoA. (S)-2-Methylbutanoyl-CoA + Acceptor <=> 2-Methylbut-2-enoyl-CoA + Reduced acceptor (R03172, EC 1.3.8.7). Catalysed by acyl-CoA dehydrogenase: NLY38_02975, NLY38_09810.
- Links (S)-2-Methylbutanoyl-CoA and CoA. (S)-2-Methylbutanoyl-CoA + Enzyme N6-(dihydrolipoyl)lysine <=> CoA + [Dihydrolipoyllysine-residue (2-methylpropanoyl)transferase] S-(2-methylbutanoyl)dihydrolipoyllysine (R03174, EC 2.3.1.168). Catalysed by 2-oxoisovalerate dehydrogenase E2 component (dihydrolipoyl transacylase): NLY38_18985.
- 5-Phosphoribosylamine <=> 5'-Phosphoribosylglycinamide. ATP + 5-Phosphoribosylamine + Glycine <=> ADP + Orthophosphate + 5'-Phosphoribosylglycinamide (R04144, EC 6.3.4.13). Catalysed by phosphoribosylamine---glycine ligase: purD (NLY38_03560).
- 5'-Phosphoribosylglycinamide <=> 5'-Phosphoribosyl-N-formylglycinamide. 10-Formyltetrahydrofolate + 5'-Phosphoribosylglycinamide <=> Tetrahydrofolate + 5'-Phosphoribosyl-N-formylglycinamide (R04325, EC 2.1.2.2). Catalysed by phosphoribosylglycinamide formyltransferase 1: purN (NLY38_07715).
- 5'-Phosphoribosyl-N-formylglycinamide <=> 2-(Formamido)-N1-(5'-phosphoribosyl)acetamidine. ATP + 5'-Phosphoribosyl-N-formylglycinamide + L-Glutamine + H2O <=> ADP + Orthophosphate + 2-(Formamido)-N1-(5'-phosphoribosyl)acetamidine + L-Glutamate (R04463, EC 6.3.5.3). Catalysed by phosphoribosylformylglycinamidine synthase: purL (NLY38_19835).
- 2-(Formamido)-N1-(5'-phosphoribosyl)acetamidine <=> Aminoimidazole ribotide. ATP + 2-(Formamido)-N1-(5'-phosphoribosyl)acetamidine <=> ADP + Orthophosphate + Aminoimidazole ribotide (R04208, EC 6.3.3.1). Catalysed by phosphoribosylformylglycinamidine cyclo-ligase: purM (NLY38_07720).
- 5-Carboxyamino-1-(5-phospho-D-ribosyl)imidazole <=> 1-(5-Phospho-D-ribosyl)-5-amino-4-imidazolecarboxylate (R07405, EC 5.4.99.18). Catalysed by 5-(carboxyamino)imidazole ribonucleotide mutase: purE (NLY38_00575).
- 1-(5'-Phosphoribosyl)-5-amino-4-(N-succinocarboxamide)-imidazole <=> 1-(5'-Phosphoribosyl)-5-amino-4-imidazolecarboxamide. 1-(5'-Phosphoribosyl)-5-amino-4-(N-succinocarboxamide)-imidazole <=> Fumarate + 1-(5'-Phosphoribosyl)-5-amino-4-imidazolecarboxamide (R04559, EC 4.3.2.2). Catalysed by adenylosuccinate lyase: purB (NLY38_10990).
- 1-(5'-Phosphoribosyl)-5-amino-4-imidazolecarboxamide <=> 1-(5'-Phosphoribosyl)-5-formamido-4-imidazolecarboxamide. 10-Formyltetrahydrofolate + 1-(5'-Phosphoribosyl)-5-amino-4-imidazolecarboxamide <=> Tetrahydrofolate + 1-(5'-Phosphoribosyl)-5-formamido-4-imidazolecarboxamide (R04560, EC 2.1.2.3). Catalysed by phosphoribosylaminoimidazolecarboxamide formyltransferase / IMP cyclohydrolase: purH.
- 5'-Phosphoribosylglycinamide <=> 5'-Phosphoribosyl-N-formylglycinamide. Formate + ATP + 5'-Phosphoribosylglycinamide <=> ADP + Orthophosphate + 5'-Phosphoribosyl-N-formylglycinamide (R06974, EC 6.3.1.21). Catalysed by phosphoribosylglycinamide formyltransferase 2: purT (NLY38_19795).
- (2S,3S)-3-Hydroxy-2-methylbutanoyl-CoA <=> 2-Methylacetoacetyl-CoA. (2S,3S)-3-Hydroxy-2-methylbutanoyl-CoA + NAD+ <=> 2-Methylacetoacetyl-CoA + NADH + H+ (R04203, EC 1.1.1.35). Catalysed by 3-hydroxyacyl-CoA dehydrogenase / enoyl-CoA hydratase / 3-hydroxybutyryl-CoA epimerase / enoyl-CoA isomerase: fadB.
- (2S,3S)-3-Hydroxy-2-methylbutanoyl-CoA <=> 2-Methylbut-2-enoyl-CoA. (2S,3S)-3-Hydroxy-2-methylbutanoyl-CoA <=> 2-Methylbut-2-enoyl-CoA + H2O (R04204, EC 4.2.1.17). Catalysed by 3-hydroxyacyl-CoA dehydrogenase / enoyl-CoA hydratase / 3-hydroxybutyryl-CoA epimerase / enoyl-CoA isomerase: fadB.
- 2-Octaprenyl-6-methoxy-1,4-benzoquinone <=> 2-Octaprenyl-3-methyl-6-methoxy-1,4-benzoquinone. 2-Octaprenyl-6-methoxy-1,4-benzoquinone + S-Adenosyl-L-methionine <=> 2-Octaprenyl-3-methyl-6-methoxy-1,4-benzoquinone + S-Adenosyl-L-homocysteine (R04990). Catalysed by demethylmenaquinone methyltransferase / 2-methoxy-6-polyprenyl-1,4-benzoquinol methylase: ubiE.
- Ethanol <=> Acetaldehyde. Ethanol + 2 Ferricytochrome c <=> 2 Ferrocytochrome c + Acetaldehyde + 2 H+ (R05198, EC 1.1.2.8). Catalysed by alcohol dehydrogenase (cytochrome c): NLY38_14680, exaA (NLY38_14710).
- 2-Octaprenyl-3-methyl-5-hydroxy-6-methoxy-1,4-benzoquinone <=> Ubiquinone-8. 2-Octaprenyl-3-methyl-5-hydroxy-6-methoxy-1,4-benzoquinone + S-Adenosyl-L-methionine <=> Ubiquinone-8 + S-Adenosyl-L-homocysteine (R05614, EC 2.1.1.64). Catalysed by 2-polyprenyl-6-hydroxyphenyl methylase / 3-demethylubiquinone-9 3-methyltransferase: ubiG.
- UDP-glucose <=> D-Glucose 1-phosphate. UTP + D-Glucose 1-phosphate <=> Diphosphate + UDP-glucose (R00289, EC 2.7.7.9). Catalysed by UTP--glucose-1-phosphate uridylyltransferase: galU (NLY38_12085), galU (NLY38_12315).
- Sucrose <=> D-Fructose. Sucrose + H2O <=> D-Fructose + D-Glucose (R00801, EC 3.2.1.20). Catalysed by alpha-glucosidase: NLY38_06915.
- (S)-3-Methyl-2-oxopentanoic acid + Enzyme N6-(lipoyl)lysine <=> [Dihydrolipoyllysine-residue (2-methylpropanoyl)transferase] S-(2-methylbutanoyl)dihydrolipoyllysine + CO2 (R04225, EC 1.2.4.4). Catalysed by 2-oxoisovalerate dehydrogenase E1 component subunit alpha: pdhA (NLY38_18995).
- Enzyme N6-(dihydrolipoyl)lysine + NAD+ <=> Enzyme N6-(lipoyl)lysine + NADH + H+ (R07618, EC 1.8.1.4). Catalysed by dihydrolipoyl dehydrogenase: lpdA.

[Other genes on the map]
- glpE (NLY38_22295): thiosulfate sulfurtransferase [K02439; EC 2.8.1.1]
- plsX (NLY38_17015): phosphate acyltransferase PlsX [K03621; EC 2.3.1.274]
- aguB (NLY38_01745): N-carbamoylputrescine amidase [K12251; EC 3.5.1.53]

The pathway described above: Biosynthesis of secondary metabolites - Ectopseudomonas hydrolytica
KEGG pathway phf01110

[Modules complete in this genome]
- Valine/isoleucine biosynthesis, pyruvate => valine / 2-oxobutanoate => isoleucine (M00019)
- Cysteine biosynthesis, serine => cysteine (M00021)
- Shikimate pathway, phosphoenolpyruvate + erythrose-4P => chorismate (M00022)
- Tryptophan biosynthesis, chorismate => tryptophan (M00023)
- Phenylalanine biosynthesis, chorismate => phenylpyruvate => phenylalanine (M00024)
- Riboflavin biosynthesis, plants and bacteria, GTP => riboflavin/FMN/FAD (M00125)
- Histidine biosynthesis, PRPP => histidine (M00026)
- Ubiquinone biosynthesis, prokaryotes, chorismate (+ polyprenyl-PP) => ubiquinol (M00117)
- Heme biosynthesis, plants and bacteria, glutamate => heme (M00121)
- Leucine biosynthesis, 2-oxoisovalerate => 2-oxoisocaproate (M00432)
- dTDP-L-Rha biosynthesis, Glc-1P => dTDP-L-Rha (M00793)

[Related pathways]
- Glycolysis / Gluconeogenesis; Citrate cycle (TCA cycle); Pentose phosphate pathway; Ascorbate and aldarate metabolism; Ubiquinone and other terpenoid-quinone biosynthesis; Arginine biosynthesis; Purine metabolism; Caffeine metabolism; Alanine, aspartate and glutamate metabolism; Glycine, serine and threonine metabolism; Monobactam biosynthesis; Cysteine and methionine metabolism; Valine, leucine and isoleucine degradation; Valine, leucine and isoleucine biosynthesis; Lysine biosynthesis; Carbapenem biosynthesis; Histidine metabolism; Tryptophan metabolism; Phenylalanine, tyrosine and tryptophan biosynthesis; Novobiocin biosynthesis; Phosphonate and phosphinate metabolism; Cyanoamino acid metabolism; Starch and sucrose metabolism; Streptomycin biosynthesis; Polyketide sugar unit biosynthesis; Acarbose and validamycin biosynthesis; Glycerophospholipid metabolism; alpha-Linolenic acid metabolism; Glyoxylate and dicarboxylate metabolism; Butanoate metabolism; Riboflavin metabolism; Pantothenate and CoA biosynthesis; Porphyrin metabolism; Terpenoid backbone biosynthesis; Biosynthesis of various plant secondary metabolites; Biosynthesis of vancomycin group antibiotics
